# Cardiolipin Biosynthesis CL(i-12:0/13:0/a-15:0/22:0) (SMP0669834)

Organism: Rattus norvegicus
Category: Metabolite Pathway / Metabolic
Propagated by homology from SMP0228089

## Summary
Cardiolipin (CL) is an important component of the inner mitochondrial membrane where it constitutes about 20% of the total lipid composition. It is essential for the optimal function of numerous enzymes that are involved in mitochondrial energy metabolism (Wikipedia). Cardiolipin biosynthesis occurs mainly in the mitochondria, but there also exists an alternative synthesis route for CDP-diacylglycerol that takes place in the endoplasmic reticulum. This second route may supplement this pathway. All membrane-localized enzymes are coloured dark green in the image. First, dihydroxyacetone phosphate (or glycerone phosphate) from glycolysis is used by the cytosolic enzyme glycerol-3-phosphate dehydrogenase [NAD(+)] to synthesize sn-glycerol 3-phosphate. Second, the mitochondrial outer membrane enzyme glycerol-3-phosphate acyltransferase esterifies an acyl-group to the sn-1 position of sn-glycerol 3-phosphate to form 1-acyl-sn-glycerol 3-phosphate (lysophosphatidic acid or LPA). Third, the enzyme 1-acyl-sn-glycerol-3-phosphate acyltransferase converts LPA into phosphatidic acid (PA or 1,2-diacyl-sn-glycerol 3-phosphate) by esterifying an acyl-group to the sn-2 position of the glycerol backbone. PA is then transferred to the inner mitochondrial membrane to continue cardiolipin synthesis. Fourth, magnesium-dependent phosphatidate cytidylyltransferase catalyzes the conversion of PA into CDP-diacylglycerol. Fifth, CDP-diacylglycerol--glycerol-3-phosphate 3-phosphatidyltransferase synthesizes phosphatidylglycerophosphate (PGP). Sixth, phosphatidylglycerophosphatase and protein-tyrosine phosphatase dephosphorylates PGP to form phosphatidylglycerol (PG). Last, cardiolipin synthase catalyzes the synthesis of cardiolipin by transferring a phosphatidyl group from a second CDP-diacylglycerol to PG. It requires a divalent metal cation cofactor.

## References
PMID 15057822, PMID 22673903, PMID 15489334, PMID 15632090